Propanoate metabolism in Streptococcus agalactiae SS1218
Subsystem of AGORA2 Streptococcus agalactiae SS1218, a genome-scale metabolic model of Streptococcus agalactiae SS1218, version 2.01. It holds 3 reactions and 3 genes.

1. Acetoacetyl Coenzyme A:Acetate Coa-Transferase, EC 6.2.1.16
   Acetoacetate + ATP + Coenzyme A → Acetoacetyl-CoA + AMP + Diphosphate  (cytosol)
   Genes: unknown gene and QZ03_RS02335

2. 2-Oxobutanoate formate lyase, EC 2.3.1.54
   2-Oxobutanoate + Coenzyme A → Formate + Propanoyl-CoA  (cytosol)
   Genes: QZ03_RS07350

3. Propionate kinase, EC 2.7.2.1
   ADP + Propanoyl phosphate ⇌ ATP + Propionate  (cytosol)
   Genes: QZ03_RS01665

Genes: QZ03_RS02335, QZ03_RS07350, QZ03_RS01665